# Glycolysis / Gluconeogenesis - Planococcus sp. PAMC 21323
KEGG pathway pln00010
Organism: Planococcus sp. PAMC 21323 (Prokaryotes > Bacteria > Bacilli > Planococcus)
Projected from a reference pathway through KEGG orthologs, so not all of it need apply to this organism.
Class: Metabolism > Carbohydrate metabolism

## Glycolysis (Embden-Meyerhof pathway), glucose => pyruvate (module M00001, complete in this genome)
Step 1: alpha-D-Glucose => alpha-D-Glucose 6-phosphate. ATP + alpha-D-Glucose <=> ADP + alpha-D-Glucose 6-phosphate (R01786, EC 2.7.1.2). Catalysed by glucokinase: Plano_0509.
Step 2: alpha-D-Glucose 6-phosphate <=> D-Fructose 6-phosphate (R13199, EC 5.3.1.9). Catalysed by glucose-6-phosphate isomerase: Plano_0706.
Step 3: D-Fructose 6-phosphate => D-Fructose 1,6-bisphosphate. ATP + D-Fructose 6-phosphate <=> ADP + D-Fructose 1,6-bisphosphate (R00756, EC 2.7.1.11). Catalysed by 6-phosphofructokinase 1: Plano_1105.
Step 4: D-Fructose 1,6-bisphosphate <=> Glycerone phosphate + D-Glyceraldehyde 3-phosphate (R01068, EC 4.1.2.13). Catalysed by fructose-bisphosphate aldolase, class I: Plano_0661; fructose-bisphosphate aldolase, class II: Plano_2417.
Step 5: Glycerone phosphate <=> D-Glyceraldehyde 3-phosphate. D-Glyceraldehyde 3-phosphate <=> Glycerone phosphate (R01015, EC 5.3.1.1). Catalysed by triosephosphate isomerase (TIM): Plano_0911.
Step 6: D-Glyceraldehyde 3-phosphate <=> 3-Phospho-D-glyceroyl phosphate. D-Glyceraldehyde 3-phosphate + Orthophosphate + NAD+ <=> 3-Phospho-D-glyceroyl phosphate + NADH + H+ (R01061, EC 1.2.1.12, 1.2.1.59). Catalysed by glyceraldehyde 3-phosphate dehydrogenase (phosphorylating): Plano_0909; glyceraldehyde-3-phosphate dehydrogenase (NAD(P)+) (phosphorylating): Plano_1120. Alternatively: D-Glyceraldehyde 3-phosphate + Orthophosphate + NADP+ <=> 3-Phospho-D-glyceroyl phosphate + NADPH + H+ (R01063, EC 1.2.1.59). Catalysed by glyceraldehyde-3-phosphate dehydrogenase (NAD(P)+) (phosphorylating): Plano_1120.
Step 7: 3-Phospho-D-glyceroyl phosphate <=> 3-Phospho-D-glycerate. ATP + 3-Phospho-D-glycerate <=> ADP + 3-Phospho-D-glyceroyl phosphate (R01512, EC 2.7.2.3). Catalysed by phosphoglycerate kinase: Plano_0910.
Step 8: 3-Phospho-D-glycerate <=> 2-Phospho-D-glycerate. 2-Phospho-D-glycerate <=> 3-Phospho-D-glycerate (R01518, EC 5.4.2.11, 5.4.2.12). Catalysed by 2,3-bisphosphoglycerate-dependent phosphoglycerate mutase: Plano_2601; 2,3-bisphosphoglycerate-independent phosphoglycerate mutase: Plano_0912; 2,3-bisphosphoglycerate-dependent phosphoglycerate mutase: Plano_2936.
Step 9: 2-Phospho-D-glycerate <=> Phosphoenolpyruvate. 2-Phospho-D-glycerate <=> Phosphoenolpyruvate + H2O (R00658, EC 4.2.1.11). Catalysed by enolase 1/2/3: Plano_0913.
Step 10: Phosphoenolpyruvate => Pyruvate. ATP + Pyruvate <=> ADP + Phosphoenolpyruvate (R00200, EC 2.7.1.40). Catalysed by pyruvate kinase: Plano_1106.

## Gluconeogenesis, oxaloacetate => fructose-6P (module M00003, complete in this genome)
Step 1: Oxaloacetate => Phosphoenolpyruvate. ATP + Oxaloacetate <=> ADP + Phosphoenolpyruvate + CO2 (R00341, EC 4.1.1.49). Catalysed by phosphoenolpyruvate carboxykinase (ATP): Plano_1001.
Step 2: Phosphoenolpyruvate <=> 2-Phospho-D-glycerate. Reaction R00658 (Plano_0913), as in step 9 of module M00001.
Step 3: 2-Phospho-D-glycerate <=> 3-Phospho-D-glycerate. Reaction R01518 (Plano_2601, Plano_0912, Plano_2936), as in step 8 of module M00001.
Step 4: 3-Phospho-D-glycerate <=> 3-Phospho-D-glyceroyl phosphate. Reaction R01512 (Plano_0910), as in step 7 of module M00001.
Step 5: 3-Phospho-D-glyceroyl phosphate <=> D-Glyceraldehyde 3-phosphate. Reaction R01061 (Plano_0909, Plano_1120), as in step 6 of module M00001. Alternatively: Reaction R01063 (Plano_1120), as in step 6 of module M00001.
Step 6: D-Glyceraldehyde 3-phosphate <=> Glycerone phosphate. Reaction R01015 (Plano_0911), as in step 5 of module M00001.
Step 7: Glycerone phosphate + D-Glyceraldehyde 3-phosphate <=> D-Fructose 1,6-bisphosphate. Reaction R01068 (Plano_0661, Plano_2417), as in step 4 of module M00001.
Step 8: D-Fructose 1,6-bisphosphate => D-Fructose 6-phosphate. D-Fructose 1,6-bisphosphate + H2O <=> D-Fructose 6-phosphate + Orthophosphate (R00762, EC 3.1.3.11). Catalysed by fructose-1,6-bisphosphatase II: Plano_2414; fructose-1,6-bisphosphatase III: Plano_1413.

## Pyruvate oxidation, pyruvate => acetyl-CoA (module M00307, complete in this genome)
Step 1: Pyruvate + Thiamin diphosphate => 2-(alpha-Hydroxyethyl)thiamine diphosphate. Pyruvate + Thiamin diphosphate <=> 2-(alpha-Hydroxyethyl)thiamine diphosphate + CO2 (R00014, EC 1.2.4.1). Catalysed by pyruvate dehydrogenase E1 component subunit alpha: Plano_2025; pyruvate dehydrogenase E1 component subunit beta: Plano_2024.
Step 2: 2-(alpha-Hydroxyethyl)thiamine diphosphate + Enzyme N6-(lipoyl)lysine <=> [Dihydrolipoyllysine-residue acetyltransferase] S-acetyldihydrolipoyllysine + Thiamin diphosphate (R03270, EC 1.2.4.1). Catalysed by pyruvate dehydrogenase E1 component subunit alpha: Plano_2025; pyruvate dehydrogenase E1 component subunit beta: Plano_2024.
Step 3: [Dihydrolipoyllysine-residue acetyltransferase] S-acetyldihydrolipoyllysine <=> Acetyl-CoA + Enzyme N6-(dihydrolipoyl)lysine. Acetyl-CoA + Enzyme N6-(dihydrolipoyl)lysine <=> CoA + [Dihydrolipoyllysine-residue acetyltransferase] S-acetyldihydrolipoyllysine (R02569, EC 2.3.1.12). Catalysed by pyruvate dehydrogenase E2 component (dihydrolipoyllysine-residue acetyltransferase): Plano_2023.
  Alternative to steps 1-3: Pyruvate => Acetyl-CoA. Pyruvate + CoA + NAD+ <=> Acetyl-CoA + CO2 + NADH + H+ (R00209, EC 1.2.1.104). Catalysed by pyruvate dehydrogenase E1 component subunit alpha: Plano_2025; pyruvate dehydrogenase E1 component subunit beta: Plano_2024; dihydrolipoyl dehydrogenase: Plano_1366, Plano_2022; pyruvate dehydrogenase E2 component (dihydrolipoyllysine-residue acetyltransferase): Plano_2023.
Step 4: Enzyme N6-(dihydrolipoyl)lysine <=> Enzyme N6-(lipoyl)lysine. Enzyme N6-(dihydrolipoyl)lysine + NAD+ <=> Enzyme N6-(lipoyl)lysine + NADH + H+ (R07618, EC 1.8.1.4). Catalysed by dihydrolipoyl dehydrogenase: Plano_1366, Plano_2022.

## Further reactions
  beta-D-Glucose => beta-D-Glucose 6-phosphate. ATP + beta-D-Glucose <=> ADP + beta-D-Glucose 6-phosphate (R01600, EC 2.7.1.2). Catalysed by glucokinase: Plano_0509.
  alpha-D-Glucose 6-phosphate <=> beta-D-Glucose 6-phosphate (R02739, EC 5.3.1.9). Catalysed by glucose-6-phosphate isomerase: Plano_0706.
  alpha-D-Glucose 6-phosphate <=> beta-D-Fructose 6-phosphate (R02740, EC 5.3.1.9). Catalysed by glucose-6-phosphate isomerase: Plano_0706.
  Acetate => Acetyl-CoA. ATP + Acetate + CoA <=> AMP + Diphosphate + Acetyl-CoA (R00235, EC 6.2.1.1). Catalysed by acetyl-CoA synthetase: Plano_1067, Plano_1080.
  Acetaldehyde <=> Acetate. Acetaldehyde + NAD+ + H2O <=> Acetate + NADH + H+ (R00710, EC 1.2.1.3). Catalysed by aldehyde dehydrogenase (NAD+): Plano_0720, Plano_2072.
  Acetaldehyde <=> Acetate. Acetaldehyde + NADP+ + H2O <=> Acetate + NADPH + H+ (R00711, EC 1.2.1.-). Catalysed by aldehyde dehydrogenase: Plano_2650.
  Ethanol <=> Acetaldehyde. Ethanol + NAD+ <=> Acetaldehyde + NADH + H+ (R00754, EC 1.1.1.1). Catalysed by S-(hydroxymethyl)glutathione dehydrogenase / alcohol dehydrogenase: Plano_1677.
  D-Glucose 1-phosphate <=> alpha-D-Glucose 6-phosphate (R00959, EC 5.4.2.2). Catalysed by phosphoglucomutase: Plano_0829.
  D-Glucose => alpha-D-Glucose 6-phosphate. Protein N(pi)-phospho-L-histidine + D-Glucose <=> Protein histidine + alpha-D-Glucose 6-phosphate (R02738, EC 2.7.1.199). Catalysed by maltose/glucose PTS system EIICB component: Plano_2824; glucose PTS system EIICBA or EIICB component: Plano_2958.

## Modules complete in this genome
  Glycolysis, core module involving three-carbon compounds (M00002)
  Gluconeogenesis, oxaloacetate => fructose-6P (M00003)
  Glycolysis (Embden-Meyerhof pathway), glucose => pyruvate (M00001)
  Pyruvate oxidation, pyruvate => acetyl-CoA (M00307)
